Purine catabolism in Roseomonas mucosa ATCC BAA-692
Subsystem of AGORA 1.03 Roseomonas mucosa ATCC BAA-692, a genome-scale metabolic model of Roseomonas mucosa ATCC BAA-692. It holds 7 reactions and 13 genes.

1. 5aizc decarboxylase
   5-amino-1-(5-phospho-D-ribosyl)imidazole-4-carboxylate + H+ -> 5-amino-1-(5-phospho-D-ribosyl)imidazole + CO2  (cytosol)
   Genes: (g.242544.CDS.4215 and g.242544.CDS.4231) or g.242544.CDS.4215 or g.242544.CDS.4231

2. adenosine hydrolase, EC 3.2.2.1, 3.2.2.7, 3.2.2.8
   Adenosine + H2O -> Adenine + D-ribose  (cytosol)
   Genes: (g.242544.CDS.1741 or g.242544.CDS.557) or g.242544.CDS.660

3. allantoinase, EC 3.5.2.5
   Allantoin + H2O -> allantoate + H+  (cytosol)
   Genes: g.242544.CDS.1240

4. Guanine Deaminase, EC 3.5.4.3
   Guanine + H2O + H+ -> Ammonium + Xanthine  (cytosol)
   Genes: g.242544.CDS.1217

5. xanthine phosphoribosyltransferase, EC 2.4.2.22, 2.4.2.8
   5-Phospho-alpha-D-ribose 1-diphosphate + Xanthine -> Diphosphate + Xanthosine 5-phosphate  (cytosol)
   Genes: g.242544.CDS.1203

6. Xanthine:NAD+ Oxidoreductase
   H2O + NAD+ + Xanthine -> H+ + NADH + Urate  (cytosol)
   Genes: g.242544.CDS.499 or (g.242544.CDS.2076 or g.242544.CDS.2566) or (g.242544.CDS.841 and unknown genes

7. 5-Nucleotidase (IMP), EC 3.1.3.5, 3.1.3.99
   H2O + IMP -> Inosine + phosphate  (cytosol)
   Genes: g.242544.CDS.4163

Genes: g.242544.CDS.4215, g.242544.CDS.4231, g.242544.CDS.1741, g.242544.CDS.557, g.242544.CDS.660, g.242544.CDS.1240, g.242544.CDS.1217, g.242544.CDS.4163, g.242544.CDS.1203, g.242544.CDS.499, g.242544.CDS.2076, g.242544.CDS.2566, g.242544.CDS.841